Cardiolipin Biosynthesis CL(a-13:0/i-22:0/18:2(9Z,11Z)/a-13:0)[rac] (SMP0487322)

Organism: Homo sapiens
Category: Metabolite Pathway / Metabolic

Summary:
Cardiolipin (CL) is an important component of the inner mitochondrial membrane where it constitutes about 20% of the total lipid composition. It is essential for the optimal function of numerous enzymes that are involved in mitochondrial energy metabolism (Wikipedia). Cardiolipin biosynthesis occurs mainly in the mitochondria, but there also exists an alternative synthesis route for CDP-diacylglycerol that takes place in the endoplasmic reticulum. This second route may supplement this pathway. All membrane-localized enzymes are coloured dark green in the image. First, dihydroxyacetone phosphate (or glycerone phosphate) from glycolysis is used by the cytosolic enzyme glycerol-3-phosphate dehydrogenase [NAD(+)] to synthesize sn-glycerol 3-phosphate. Second, the mitochondrial outer membrane enzyme glycerol-3-phosphate acyltransferase esterifies an acyl-group to the sn-1 position of sn-glycerol 3-phosphate to form 1-acyl-sn-glycerol 3-phosphate (lysophosphatidic acid or LPA). Third, the enzyme 1-acyl-sn-glycerol-3-phosphate acyltransferase converts LPA into phosphatidic acid (PA or 1,2-diacyl-sn-glycerol 3-phosphate) by esterifying an acyl-group to the sn-2 position of the glycerol backbone. PA is then transferred to the inner mitochondrial membrane to continue cardiolipin synthesis. Fourth, magnesium-dependent phosphatidate cytidylyltransferase catalyzes the conversion of PA into CDP-diacylglycerol. Fifth, CDP-diacylglycerol--glycerol-3-phosphate 3-phosphatidyltransferase synthesizes phosphatidylglycerophosphate (PGP). Sixth, phosphatidylglycerophosphatase and protein-tyrosine phosphatase dephosphorylates PGP to form phosphatidylglycerol (PG). Last, cardiolipin synthase catalyzes the synthesis of cardiolipin by transferring a phosphatidyl group from a second CDP-diacylglycerol to PG. It requires a divalent metal cation cofactor.

Reactions among these elements:
1. Dihydroxyacetone phosphate + NADH => Glycerol 3-phosphate + NAD; catalysed by Glycerol-3-phosphate dehydrogenase [NAD(+)], cytoplasmic (GPD1)
2. Anteisotridecanoyl-CoA + Glycerol 3-phosphate => Coenzyme A + LysoPA(a-13:0/0:0); catalysed by Glycerol-3-phosphate acyltransferase (GPAM)
3. LysoPA(a-13:0/0:0) + Isodocosanoyl-CoA => PA(a-13:0/i-22:0) + Coenzyme A; catalysed by 1-Acyl-sn-glycerol-3-phosphate acyltransferase epsilon (AGPAT5)
4. Cytidine triphosphate + PA(a-13:0/i-22:0) => Pyrophosphate + CDP-DG(a-13:0/i-22:0); catalysed by Phosphatidate cytidylyltransferase 2 (CDS2)
5. CDP-DG(a-13:0/i-22:0) + Glycerol 3-phosphate => PGP(a-13:0/i-22:0) + Cytidine monophosphate; catalysed by CDP-diacylglycerol--glycerol-3-phosphate 3-phosphatidyltransferase, mitochondrial (PGS1)

Proteins:
Glycerol-3-phosphate dehydrogenase [NAD(+)], cytoplasmic (GPD1, P21695); 1-Acyl-sn-glycerol-3-phosphate acyltransferase epsilon (AGPAT5, Q9NUQ2); Phosphatidate cytidylyltransferase 2 (CDS2, O95674); CDP-diacylglycerol--glycerol-3-phosphate 3-phosphatidyltransferase, mitochondrial (PGS1, Q32NB8); Phosphatidylglycerophosphatase and protein-tyrosine phosphatase 1 (PTPMT1, Q8WUK0); Cardiolipin synthase (CRLS1, Q9UJA2); Glycerol-3-phosphate acyltransferase

Genes in the diagram:
GPAM

Metabolites:
Anteisotridecanoyl-CoA; CDP-DG(18:2(9Z,11Z)/a-13:0); CDP-DG(a-13:0/i-22:0); Coenzyme A; Cytidine monophosphate; Cytidine triphosphate; Dihydroxyacetone phosphate; Glycerol 3-phosphate; Hydrogen Ion; Isodocosanoyl-CoA; LysoPA(a-13:0/0:0); NAD; NADH; PA(a-13:0/i-22:0); PG(16:0/16:0); PGP(a-13:0/i-22:0); Phosphate; Pyrophosphate; Water

References:
PMID 16678169, PMID 21173190, PMID 22409430, PMID 16460752, PMID 24549054, PMID 7772607, PMID 14702039, PMID 17974005